Organism: Homo sapiens
Category: Metabolic

Description:
A triglyceride (TG, triacylglycerol, TAG, or triacylglyceride) is an ester derived from glycerol and three fatty acids. Triglycerides are the main constituents of body fat in humans and other animals, as well as vegetable fat. They are also present in the blood to enable the bidirectional transference of adipose fat and blood glucose from the liver, and are a major component of human skin oils. (Wikipedia) De novo biosynthesis of triglycerides is also known as the phosphatidic acid pathway, and it is mainly associated with the liver and adipose tissue. All membrane-localized enzymes are coloured dark green in the image. First, dihydroxyacetone phosphate (or glycerone phosphate) from glycolysis is used by the cytosolic enzyme glycerol-3-phosphate dehydrogenase [NAD(+)] to synthesize sn-glycerol 3-phosphate. Second, the mitochondrial outer membrane enzyme glycerol-3-phosphate acyltransferase esterifies an acyl-group to the sn-1 position of sn-glycerol 3-phosphate to form 1-acyl-sn-glycerol 3-phosphate (lysophosphatidic acid or LPA). The next three steps are localized to the endoplasmic reticulum membrane. The enzyme 1-acyl-sn-glycerol-3-phosphate acyltransferase converts LPA into phosphatidic acid (1,2-diacyl-sn-glycerol 3-phosphate) by esterifying an acyl-group to the sn-2 position of the glycerol backbone. Next, magnesium-dependent phosphatidate phosphatase catalyzes the conversion of phosphatidic acid into diacylglycerol. Last, the enzyme diacylglycerol O-acyltransferase synthesizes triacylglycerol from diacylglycerol and a fatty acyl-CoA.

Reactions and transport:
1. NADH + Dihydroxyacetone phosphate + Hydrogen Ion => NAD + Glycerol 3-phosphate; enzyme: Glycerol-3-phosphate dehydrogenase [NAD(+)], cytoplasmic (GPD1)
2. Linoleoyl-CoA + Glycerol 3-phosphate => Coenzyme A + LPA(18:2(9Z,12Z)/0:0); enzyme: Glycerol-3-phosphate acyltransferase 1, mitochondrial (GPAM)
3. Eicosanoyl-CoA + LPA(18:2(9Z,12Z)/0:0) => Coenzyme A + PA(18:2(9Z,12Z)/20:0); enzyme: 1-acyl-sn-glycerol-3-phosphate acyltransferase alpha (AGPAT1)
4. PA(18:2(9Z,12Z)/20:0) + Water => DG(18:2(9Z,12Z)/20:0/0:0) + Phosphate; enzyme: Phosphatidate phosphatase LPIN1 (LPIN1)
5. alpha-Linolenoyl-CoA + DG(18:2(9Z,12Z)/20:0/0:0) => Coenzyme A + TG(18:2(9Z,12Z)/20:0/18:3(9Z,12Z,15Z)); enzyme: Diacylglycerol O-acyltransferase 1 (DGAT1)

Linked pathways:
Glycolysis via Dihydroxyacetone phosphate

Proteins:
Glycerol-3-phosphate acyltransferase 1, mitochondrial (GPAM, Q9HCL2); Glycerol-3-phosphate dehydrogenase [NAD(+)], cytoplasmic (GPD1, P21695); 1-acyl-sn-glycerol-3-phosphate acyltransferase alpha (AGPAT1, Q99943); Diacylglycerol O-acyltransferase 1 (DGAT1, O75907); Phosphatidate phosphatase LPIN1 (LPIN1, Q14693)

Metabolites:
Coenzyme A; DG(18:2(9Z,12Z)/20:0/0:0); Dihydroxyacetone phosphate; Eicosanoyl-CoA; Glycerol 3-phosphate; Hydrogen Ion; LPA(18:2(9Z,12Z)/0:0); Linoleoyl-CoA; NAD; NADH; PA(18:2(9Z,12Z)/20:0); Phosphate; TG(18:2(9Z,12Z)/20:0/18:3(9Z,12Z,15Z)); Water; alpha-Linolenoyl-CoA

References:
PMID 18238778, PMID 21873652, PMID 16214399, PMID 8944226, PMID 24549054, PMID 7772607, PMID 14702039, PMID 17974005

Pathway: De Novo Triacylglycerol Biosynthesis TG(18:2(9Z,12Z)/20:0/18:3(9Z,12Z,15Z)) (SMP0024172, PW025047)